A KEGG organism pathway
Organism: Achromobacter sp. HNDS-1 (Prokaryotes > Bacteria > Betaproteobacteria > Achromobacter)
Projected from a reference pathway through KEGG orthologs, so not all of it need apply to this organism.
Only part of this genome's gene assignments is listed here.

Reactions
Homogentisate => 4-Maleylacetoacetate. Homogentisate + Oxygen <=> 4-Maleylacetoacetate (R02519, EC 1.13.11.5). Catalysed by homogentisate 1,2-dioxygenase: hmgA (ABFG95_10990).
4-Maleylacetoacetate <=> 4-Fumarylacetoacetate (R03181, EC 5.2.1.2). Catalysed by maleylacetoacetate isomerase: maiA (ABFG95_17450), maiA (ABFG95_22435).
4-Fumarylacetoacetate => Fumarate + Acetoacetate. Acetoacetate + Fumarate <=> 4-Fumarylacetoacetate + H2O (R01364, EC 3.7.1.2). Catalysed by fumarylacetoacetase: fahA (ABFG95_10995).
Acrylamide => Acrylic acid. Acrylic acid + Ammonia <=> Acrylamide + H2O (R05551, EC 3.5.1.4). Catalysed by amidase: ABFG95_23575.
2-Phenylacetamide => Phenylacetic acid. 2-Phenylacetamide + H2O <=> Phenylacetic acid + Ammonia (R02540, EC 3.5.1.4). Catalysed by amidase: ABFG95_23575.

Name of this pathway: Styrene degradation - Achromobacter sp. HNDS-1
KEGG pathway achh00643
Class: Metabolism > Xenobiotics biodegradation and metabolism
